SRR9206083.asm1 (Gibbons-Lab/2021_microbiome_course_data): Reactions with no subsystem
Organism: an organism or community that the file does not name
45 reactions and 34 genes.

reaction | equation | compartment | EC | gene rule | PMID
AALDH: Aryl alcohol dehydrogenase | NADH + Phenylacetaldehyde ⇌ NAD+ + Phenylethyl alcohol | cytosol | - | k141_81_82 | -
ADSELR: Phosphoadenylyl selenate reductase  thioredoxin | 3'-Phosphoadenylylselenate + Reduced thioredoxin → 2 H+ + Adenosine 3',5'-bisphosphate + Selenite + Oxidized thioredoxin | cytosol | - | k141_121_129 or k141_97_45 | -
AHMMPS2: Phosphomethylpyrimidine synthase | 5-amino-1-(5-phospho-D-ribosyl)imidazole + S-Adenosyl-L-methionine → 4-Amino-2-methyl-5-phosphomethylpyrimidine + Carbon monoxide + 5'-Deoxyadenosine + Formate + H+ + L-Methionine | cytosol | - | k141_2_6 | -
AHMMPDPT: 4-amino-5-hydroxymethyl-2-methylpyrimidine 5-phosphotransferase (ATP) | 4-Amino-2-methyl-5-phosphomethylpyrimidine + ATP → 2-Methyl-4-amino-5-hydroxymethylpyrimidine diphosphate + ADP + H+ | cytosol | - | - | -
Growth: Biomass reaction | 0.000223 10-Formyltetrahydrofolate + 0.513689 L-Alanine + 0.000223 S-Adenosyl-L-methionine + 0.295792 L-Arginine + 0.241055 L-Asparagine + 0.241055 L-Aspartate + 54.1248 ATP + 0.005205 Calcium + 0.005205 Chloride + 0.000576 CoA + 0.0001 Co2+ + 0.133508 CTP + 0.000709 Copper + 0.09158 L-Cysteine + 0.026166 DATP + 0.027017 DCTP + 0.027017 DGTP + 0.026166 DTTP + 0.000223 FAD + 0.006715 Fe2+ + 0.007808 Iron (Fe3+) + 0.26316 L-Glutamine + 0.26316 L-Glutamate + 0.612638 Glycine + 0.215096 GTP + 48.6015 H2O + 0.094738 L-Histidine + 0.290529 L-Isoleucine + 0.195193 Potassium + 0.450531 L-Leucine + 0.343161 L-Lysine + 0.153686 L-Methionine + 0.008675 Magnesium + 0.000223 5,10-Methylenetetrahydrofolate + 0.000691 Manganese + 0.0001 Menaquinol 8 + 0.001831 NAD+ + 0.000447 NADP+ + 0.185265 L-Phenylalanine + 0.221055 L-Proline + 0.000223 Pyridoxal 5'-phosphate + 0.000223 Riboflavin C17H20N4O6 + 0.215792 L-Serine + 0.004338 Sulfate + 0.000223 5,6,7,8-Tetrahydrofolate + 0.000223 Thiamine diphosphate + 0.253687 L-Threonine + 0.056843 L-Tryptophan + 0.137896 L-Tyrosine + 0.1 Undecaprenyl-diphospho-N-acetylmuramoyl-(N-acetylglucosamine)-L-ala-D-glu-meso-2,6-diaminopimeloyl-D-ala-D-ala + 0.144104 UTP + 0.423162 L-Valine + 0.000341 Zinc → 53.95 ADP + 53.95 H+ + 53.9457 Phosphate + 0.773903 Diphosphate | cytosol | - | - | -
ANSN: Anthranilate synthase (NH3) | Chorismate + Ammonia → Anthranilate + H2O + Pyruvate | cytosol | - | k141_85_46 and k141_85_47 | -
ACLSa_1: Pyruvate acetaldehydetransferase (decarboxylating) | 2 H+ + Pyruvate + Thiamine diphosphate → 2-(alpha-Hydroxyethyl)thiamine diphosphate + CO2 | cytosol | - | k141_29_18 and k141_54_243 | -
ACHBS2: 2-aceto-2-hydroxybutanoate synthase | 2-(alpha-Hydroxyethyl)thiamine diphosphate + 2-Oxobutanoate → (S)-2-Aceto-2-hydroxybutanoate + H+ + Thiamine diphosphate | cytosol | - | k141_29_18 and k141_54_243 | -
PDC | 2-(alpha-Hydroxyethyl)thiamine diphosphate ⇌ Acetaldehyde + Thiamine diphosphate | cytosol | - | - | -
ACLSb_1: Acetolactate synthase | 2-(alpha-Hydroxyethyl)thiamine diphosphate + Pyruvate → (S)-2-Acetolactate + H+ + Thiamine diphosphate | cytosol | - | k141_29_18 and k141_54_243 | -
ALAD_L2: L-alanine dehydrogenase | 2 H+ + NADH + Ammonia + Pyruvate → L-Alanine + H2O + NAD+ | cytosol | - | k141_110_43 | -
ASPO5_2: L-aspartate oxidase (deaminating; oxaloacetate) | L-Aspartate + H2O + O2 → Hydrogen peroxide + H+ + Ammonia + Oxaloacetate | cytosol | - | k141_120_69 | -
CATpp: Catalase  periplasm | 2 Hydrogen peroxide → 2 H2O + O2 | periplasm | - | k141_54_11 | -
CTPS1_2: CTP synthase (NH3) | ATP + Ammonia + UTP → ADP + CTP + H+ + Phosphate | cytosol | - | k141_62_65 | -
FGFT | N2-Formyl-N1-(5-phospho-D-ribosyl)glycinamide + 2 H+ + 5,6,7,8-Tetrahydrofolate → N1-(5-Phospho-D-ribosyl)glycinamide + H2O + 5,10-Methenyltetrahydrofolate | cytosol | - | k141_122_55 or k141_44_103 | -
FLDR: Flavodoxin reductase (NADPH) | Flavodoxin (oxidized) - obsolete + H+ + NADPH → Flavodoxin (reduced) - obsolete + NADP+ | cytosol | 1.19.1.1 | k141_26_31 or k141_85_31 | -
GALM: Aldose 1 epimerase | D-Galactose ⇌ Alpha D galactose | cytosol | - | k141_65_14 | -
GALK2: Galactokinase | Alpha D galactose + ATP → ADP + Alpha-D-Galactose 1-phosphate + H+ | cytosol | - | k141_65_12 | -
GLNS_1: Glutamine synthetase | ATP + L-Glutamate + Ammonia → ADP + L-Glutamine + Phosphate | cytosol | - | k141_37_292 or k141_62_7 | -
GLUTRS_2: Glutamyl tRNA synthetase | ATP + L-Glutamate + TRNA (Glu) → AMP + L-Glutamyl-tRNA(Glu) + Diphosphate | cytosol | - | k141_55_15 | -
HISTDa_1: Histidinol dehydrogenase | L-Histidinol + NAD+ → 2 H+ + L-Histidinal + NADH | cytosol | - | k141_97_63 | -
HISTDb_1: Histidinal dehydrogenase | H2O + L-Histidinal + NAD+ → H+ + L-Histidine + NADH | cytosol | - | k141_97_63 | -
HMBS_1: Hydroxymethylbilane synthase | H2O + 4 Porphobilinogen → 4 H+ + Hydroxymethylbilane + 4 Ammonia | cytosol | - | - | -
MECDPDH3_syn: 2C-methyl-D-erythritol 2,4 cyclodiphosphate dehydratase (FRDX) | 2-C-methyl-D-erythritol 2,4-cyclodiphosphate + 2 Reduced ferredoxin + H+ → 2 Oxidized ferredoxin + 1-hydroxy-2-methyl-2-(E)-butenyl 4-diphosphate + H2O | cytosol | - | k141_23_2 | -
NADHPO: NADH peroxidase | Hydrogen peroxide + H+ + NADH → 2 H2O + NAD+ | cytosol | 1.11.1.1 | k141_98_7 or (k141_101_52 and k141_101_53) | -
NOX: NADH oxidase | H+ + NADH + O2 → Hydrogen peroxide + NAD+ | cytosol | 1.6.3.1, 1.6.3.3 | k141_98_7 | -
NPHSa: Naphthoate synthase a | H+ + O-Succinylbenzoyl-CoA → 1,4-Dihydroxy-2-naphthoyl-CoA + H2O | cytosol | - | k141_70_22 | -
NPHSb: Naphthoate synthase b | 1,4-Dihydroxy-2-naphthoyl-CoA + H2O → CoA + 1,4-Dihydroxy-2-naphthoate + H+ | cytosol | - | - | -
PDX5PSa: Pyrodoxine-5-phosphate synthase a | NAD+ + O-Phospho-4-hydroxy-L-threonine → 2-Amino-3-oxo-4-phosphonooxybutyrate + H+ + NADH | cytosol | - | k141_112_98 | -
PDX5PSb: Pyrodoxine-5-phosphate synthase b | 2-Amino-3-oxo-4-phosphonooxybutyrate + H+ → 3-Amino-2-oxopropyl phosphate + CO2 | cytosol | - | - | -
PDX5PSc: Pyrodoxine-5-phosphate synthase c | 3-Amino-2-oxopropyl phosphate + 1-deoxy-D-xylulose 5-phosphate ⇌ 2 H2O + H+ + Pyridoxine 5'-phosphate + Phosphate | cytosol | - | k141_8_84 | -
PREN: Prenyl transferase | Farnesyl diphosphate + 4 Isopentenyl diphosphate → All-trans-Heptaprenyl diphosphate + 4 Diphosphate | cytosol | - | k141_34_6 | -
TRPS3_1: Tryptophan synthase | C'-(3-Indolyl)-glycerol 3-phosphate → Glyceraldehyde 3-phosphate + Indole | cytosol | - | k141_85_42 and k141_85_48 | -
TRPS2_1: Tryptophan synthase | Indole + L-Serine ⇌ H2O + L-Tryptophan | cytosol | - | k141_85_42 and k141_85_48 | -
araphe3: Aromatic amino acid aminotransferase phenylalanine | Indolepyruvate + L-Phenylalanine ⇌ Phenylpyruvate + L-Tryptophan | cytosol | - | k141_77_11 | -
araphe1: Aromatic amino acid aminotransferase phenylalanine | 4-Methyl-2-oxopentanoate + L-Phenylalanine ⇌ L-Leucine + Phenylpyruvate | cytosol | - | k141_77_11 | -
aratry1: Aromatic amino acid aminotransferase tryptophan | 4-Methyl-2-oxopentanoate + L-Tryptophan ⇌ Indolepyruvate + L-Leucine | cytosol | - | k141_77_11 | -
aratry2: Aromatic amino acid aminotransferase tryptophan | (S)-3-Methyl-2-oxopentanoate + L-Tryptophan ⇌ L-Isoleucine + Indolepyruvate | cytosol | - | k141_77_11 | -
araphe2: Aromatic amino acid aminotransferase phenylalanine | (S)-3-Methyl-2-oxopentanoate + L-Phenylalanine ⇌ L-Isoleucine + Phenylpyruvate | cytosol | - | k141_77_11 | -
aratyr2: Aromatic amino acid aminotransferase tyrosine | (S)-3-Methyl-2-oxopentanoate + L-Tyrosine ⇌ 3-(4-Hydroxyphenyl)pyruvate + L-Isoleucine | cytosol | - | k141_77_11 | -
aratyr1: Aromatic amino acid aminotransferase tyrosine | 4-Methyl-2-oxopentanoate + L-Tyrosine ⇌ 3-(4-Hydroxyphenyl)pyruvate + L-Leucine | cytosol | - | k141_77_11 | -
aratyr3: Aromatic amino acid aminotransferase tyrosine | Phenylpyruvate + L-Tyrosine ⇌ 3-(4-Hydroxyphenyl)pyruvate + L-Phenylalanine | cytosol | - | k141_77_11 | -
aratyr4: Aromatic amino acid aminotransferase tyrosine | Indolepyruvate + L-Tyrosine ⇌ 3-(4-Hydroxyphenyl)pyruvate + L-Tryptophan | cytosol | - | k141_77_11 | -
GOR1: Glycine oxidoreductase (NADH) | Glyoxylate + 2 H+ + NADH + Ammonia → Glycine + H2O + NAD+ | cytosol | - | k141_110_43 | -
GOX: Glycine oxidase | Glycine + H2O + O2 → Glyoxylate + Hydrogen peroxide + H+ + Ammonia | cytosol | - | k141_2_7 | -